A KEGG organism pathway
Organism: Acinetobacter baumannii 1656-2 (Prokaryotes > Bacteria > other Gammaproteobacteria > Acinetobacter)
Genes are placed on KEGG's reference pathway by orthology. The organism may not use every step.

Reactions:
Chorismate <=> Isochorismate (R01717, EC 5.4.4.2). Catalysed by isochorismate synthase: ABK1_2688.
Isochorismate => (2S,3S)-2,3-Dihydro-2,3-dihydroxybenzoate. Isochorismate + H2O <=> (2S,3S)-2,3-Dihydro-2,3-dihydroxybenzoate + Pyruvate (R03037, EC 3.3.2.1). Catalysed by bifunctional isochorismate lyase / aryl carrier protein: ABK1_2696, ABK1_2250.
(2S,3S)-2,3-Dihydro-2,3-dihydroxybenzoate => 2,3-Dihydroxybenzoate. (2S,3S)-2,3-Dihydro-2,3-dihydroxybenzoate + NAD+ <=> 2,3-Dihydroxybenzoate + NADH + H+ (R01505, EC 1.3.1.28). Catalysed by 2,3-dihydro-2,3-dihydroxybenzoate dehydrogenase: ABK1_2249.
2,3-Dihydroxybenzoate => Enterochelin. 6 ATP + 3 2,3-Dihydroxybenzoate + 3 L-Serine <=> Enterochelin + 6 AMP + 6 Diphosphate (R07644, EC 6.3.2.14). Catalysed by bifunctional isochorismate lyase / aryl carrier protein: ABK1_2696, ABK1_2250; enterobactin synthetase component D / holo-[acyl-carrier protein] synthase: ABK1_2689; 2,3-dihydroxybenzoate---[aryl-carrier protein] ligase: ABK1_2697.

The pathway described above: Biosynthesis of siderophore group nonribosomal peptides - Acinetobacter baumannii 1656-2
KEGG pathway abx01053
Class: Metabolism > Metabolism of terpenoids and polyketides
